# Cornified envelope formation - Streptomyces sp. SM17
KEGG pathway stsm04382
Organism: Streptomyces sp. SM17 (Prokaryotes > Bacteria > Actinomycetota > Streptomyces)
Projected from a reference pathway through KEGG orthologs, so not all of it need apply to this organism.
Only part of this genome's gene assignments is listed here.
Class: Organismal Systems > Development and regeneration

## Genes
* hutH (B9S66_09745): histidine ammonia-lyase [K01745; EC 4.3.1.3]
